ST31246_grampos_2022gapclosed (jeremymchacon/comets_protocols): Cysteine Metabolism
Organism: an organism or community that the file does not name
14 reactions and 20 genes.
The model file names no subsystems; reactions are grouped by the subsystem or pathway that their identifiers have in BiGG, VMH, KEGG or MetaCyc, so a group may be only a fragment of its pathway.

reaction | equation | compartment | EC | gene rule | PMID
Alanyl aminopeptidase (cys-gly) | Cys-Gly + H2O => L-Cysteine + Glycine | cytosol | 3.4.13.18 | G_ST2698413579 or ST2698414302 or ST2698414323 | -
Cysteine synthase  Thiosulfate | O-Acetyl-L-serine + Reduced thioredoxin + Thiosulfate <=> Acetate + L-Cysteine + H+ + Sulfite + Oxidized thioredoxin | cytosol | 2.5.1.47, 2.5.1.49, 4.2.99.8 | ST2698415610 | -
Cysteine Desulfhydrase | L-Cysteine + H2O => Hydrogen sulfide + Ammonium + Pyruvate | cytosol | 4.4.1.8 | ST2698415327 | -
Cysteine synthase | O-Acetyl-L-serine + Hydrogen sulfide => Acetate + L-Cysteine + H+ | cytosol | 2.5.1.65 | G_ST2698409045 or ST2698413265 or ST2698415610 or ST2698416049 | -
Cysteine desulfurase | L-Cysteine => L-Alanine + Sulfur | cytosol | - | ST2698414323 | -
Cysteine transaminase | 2-Oxoglutarate + L-Cysteine <=> L-Glutamate + Mercaptopyruvate | cytosol | 2.6.1.3 | ST2698410867 | -
Cysteine synthase | O-Acetyl-L-serine + Hydrogen sulfide => Acetate + L-Cysteine | cytosol | 2.5.1.47, 2.5.1.65 | ST2698415610 | -
Sulfite reductase  NADPH2 | 5 H+ + 3 NADPH + Sulfite => 3 H2O + Hydrogen sulfide + 3 NADP+ | cytosol | 1.8.1.2 | - | -
Sulfate adenyltransferase | ATP + GTP + H2O + Sulfate => Adenosine 5'-phosphosulfate + GDP + Phosphate + Diphosphate | cytosol | 2.7.7.4 | G_ST2698411364 or (G_ST2698409844 and ST2698409845) | -
Adenylyl-sulfate kinase | Adenosine 5'-phosphosulfate + ATP => ADP + H+ + 3'-Phosphoadenylyl sulfate | cytosol | 2.7.1.25 | G_ST2698409843 or (G_ST2698409844 and ST2698409845) | -
Phosphoadenylyl-sulfate reductase (thioredoxin) | 3'-Phosphoadenylyl sulfate + Reduced thioredoxin => 2 H+ + Adenosine 3',5'-bisphosphate + Sulfite + Oxidized thioredoxin | cytosol | 1.8.4.8 | G_ST2698409842 or ST2698410528 or ST2698412277 or ST2698415648 | -
3',5'-bisphosphate nucleotidase | H2O + Adenosine 3',5'-bisphosphate => AMP + Phosphate | cytosol | 3.1.3.7 | - | -
Serine O-acetyltransferase | Acetyl-CoA + L-Serine <=> O-Acetyl-L-serine + CoA | cytosol | 2.3.1.30 | G_ST2698413661 or ST2698414602 | -
O-acetyl-L-serine sulfhydrylase | O-Acetyl-L-serine + Thiosulfate => Acetate + S-Sulfo-L-cysteine | cytosol | 2.5.1.47 | G_ST2698410586 or ST2698415610 | -

Genes: G_ST2698409843, G_ST2698409844, ST2698409845, ST2698415610, G_ST2698413579, ST2698414302, ST2698414323, ST2698415327, G_ST2698409045, ST2698413265, ST2698416049, ST2698410867, G_ST2698409842, ST2698410528, ST2698412277, ST2698415648, G_ST2698411364, G_ST2698413661, ST2698414602, G_ST2698410586